Vitamin B6 metabolism - Pseudoalteromonas maricaloris SCSIO 43202
KEGG pathway pfli00750
Organism: Pseudoalteromonas maricaloris SCSIO 43202 (Prokaryotes > Bacteria > other Gammaproteobacteria > Pseudoalteromonas)
Projected from a reference pathway through KEGG orthologs, so not all of it need apply to this organism.
Class: Metabolism > Metabolism of cofactors and vitamins

## Pyridoxal phosphate biosynthesis, erythrose-4P => pyridoxal-P (module M00124, complete in this genome)
Step 1: D-Erythrose 4-phosphate <=> 4-Phospho-D-erythronate. D-Erythrose 4-phosphate + NAD+ + H2O <=> 4-Phospho-D-erythronate + NADH + H+ (R01825, EC 1.2.1.72). Catalysed by D-erythrose 4-phosphate dehydrogenase: CTT31_15165.
Step 2: 4-Phospho-D-erythronate <=> 2-Oxo-3-hydroxy-4-phosphobutanoate. 4-Phospho-D-erythronate + NAD+ <=> 2-Oxo-3-hydroxy-4-phosphobutanoate + NADH + H+ (R04210, EC 1.1.1.290). Catalysed by erythronate-4-phosphate dehydrogenase: CTT31_05560.
Step 3: 2-Oxo-3-hydroxy-4-phosphobutanoate <=> O-Phospho-4-hydroxy-L-threonine. O-Phospho-4-hydroxy-L-threonine + 2-Oxoglutarate <=> 2-Oxo-3-hydroxy-4-phosphobutanoate + L-Glutamate (R05085, EC 2.6.1.52). Catalysed by phosphoserine aminotransferase: CTT31_08570.
Step 4: O-Phospho-4-hydroxy-L-threonine => 2-Amino-3-oxo-4-phosphonooxybutyrate. O-Phospho-4-hydroxy-L-threonine + NAD+ <=> 2-Amino-3-oxo-4-phosphonooxybutyrate + NADH + H+ (R05681, EC 1.1.1.262). Catalysed by 4-hydroxythreonine-4-phosphate dehydrogenase: pdxA (CTT31_14395).
Step 5: 2-Amino-3-oxo-4-phosphonooxybutyrate => 3-Amino-2-oxopropyl phosphate. 2-Amino-3-oxo-4-phosphonooxybutyrate <=> 3-Amino-2-oxopropyl phosphate + CO2 (R07406, EC 1.1.1.262). Catalysed by 4-hydroxythreonine-4-phosphate dehydrogenase: pdxA.
Step 6: 3-Amino-2-oxopropyl phosphate => Pyridoxine phosphate. 3-Amino-2-oxopropyl phosphate + 1-Deoxy-D-xylulose 5-phosphate <=> Pyridoxine phosphate + Orthophosphate + 2 H2O (R05838, EC 2.6.99.2). Catalysed by pyridoxine 5-phosphate synthase: CTT31_11700.
Step 7: Pyridoxine phosphate => Pyridoxal phosphate. Pyridoxine phosphate + Oxygen <=> Hydrogen peroxide + Pyridoxal phosphate (R00278, EC 1.4.3.5). Catalysed by pyridoxamine 5'-phosphate oxidase: pdxH (CTT31_03545), pdxH (CTT31_09960).

## Further reactions
* O-Phospho-4-hydroxy-L-threonine => 4-Hydroxy-L-threonine. O-Phospho-4-hydroxy-L-threonine + H2O <=> 4-Hydroxy-L-threonine + Orthophosphate (R05086, EC 4.2.3.1). Catalysed by threonine synthase: CTT31_13680.
* Pyridoxine <=> Pyridoxal. Pyridoxine + Oxygen <=> Pyridoxal + Hydrogen peroxide (R01711, EC 1.4.3.5). Catalysed by pyridoxamine 5'-phosphate oxidase: pdxH.
* Pyridoxamine phosphate => Pyridoxal phosphate. Pyridoxamine phosphate + H2O + Oxygen <=> Pyridoxal phosphate + Ammonia + Hydrogen peroxide (R00277, EC 1.4.3.5). Catalysed by pyridoxamine 5'-phosphate oxidase: pdxH.
* Pyridoxamine <=> Pyridoxal. Pyridoxamine + H2O + Oxygen <=> Pyridoxal + Ammonia + Hydrogen peroxide (R01710, EC 1.4.3.5). Catalysed by pyridoxamine 5'-phosphate oxidase: pdxH.

## Modules complete in this genome
* Pyridoxal phosphate biosynthesis, erythrose-4P => pyridoxal-P (M00124)
